Secondary transporters in an organism or community that the file does not name
Subsystem of SRR9220647.asm1 (Gibbons-Lab/2021_microbiome_course_data), a genome-scale metabolic model of an organism or community that the file does not name. It holds 7 reactions and 6 genes.
The model file names no subsystems; reactions are grouped by the subsystem or pathway that their identifiers have in BiGG, VMH, KEGG or MetaCyc, so a group may be only a fragment of its pathway.

reaction | equation | compartment | EC | gene rule | PMID
ABG4t2 | 4-aminobenzoate-glutamate [extracellular space] + H+ [extracellular space] => 4-aminobenzoate-glutamate [cytosol] + H+ [cytosol] | several | - | k141_166_85 or k141_66_28 | -
CELBt2 | Cellobiose [extracellular space] + H+ [extracellular space] => Cellobiose [cytosol] + H+ [cytosol] | several | - | k141_14_9 | -
GALt2_3 | Beta D-Galactose [extracellular space] + H+ [extracellular space] => Beta D-Galactose [cytosol] + H+ [cytosol] | several | - | k141_14_9 | -
GLCAt2 | Alpha D-glucose [extracellular space] + H+ [extracellular space] => Alpha D-glucose [cytosol] + H+ [cytosol] | several | - | k141_14_9 | -
SBTt2: D sorbitol transport in via proton symport | H+ [extracellular space] + D-Sorbitol [extracellular space] => H+ [cytosol] + D-Sorbitol [cytosol] | several | - | k141_14_9 or k141_155_24 | -
XANt3 | Uracil [extracellular space] + Xanthine [extracellular space] => Uracil [cytosol] + Xanthine [cytosol] | several | - | k141_132_11 | -
r1143: Major Facilitator(MFS) TCDB:2.A.18.6.3 | L-Aspartate [extracellular space] + Sodium [extracellular space] => L-Aspartate [cytosol] + Sodium [cytosol] | several | - | k141_12_6 | -

Genes: k141_166_85, k141_66_28, k141_14_9, k141_155_24, k141_132_11, k141_12_6